One subsystem of AGORA2 Bacillus cereus m1293, a genome-scale metabolic model of Bacillus cereus m1293, version 2.01: 20 reactions and 13 genes.

1. 8-amino-7-oxononanoate synthase, EC 2.3.1.47
   L-alanine + proton + Pimeloyl-CoA <-> 8-Amino-7-oxononanoate + Carbon dioxide + Coenzyme A  (cytosol)
   MetaNetX MNXR733

2. adenosylmethionine-8-amino-7-oxononanoate transaminase, EC 2.6.1.62
   8-Amino-7-oxononanoate + S-Adenosyl-L-methionine <-> S-Adenosyl-4-methylthio-2-oxobutanoate + 7,8-Diaminononanoate  (cytosol)
   Genes: 526973.3.2998.peg or 526973.3.5375.peg
   MetaNetX MNXR700

3. dethiobiotin synthase, EC 6.3.3.3
   ATP + Carbon dioxide + 7,8-Diaminononanoate -> ADP + Dethiobiotin + 3 proton + hydrogenphosphate  (cytosol)
   Genes: 526973.3.5376.peg
   MetaNetX MNXR1455

4. Biotin synthase, EC 2.8.1.6
   S-Adenosyl-L-methionine + Dethiobiotin + Sulfur -> Biotin + 5-Deoxyadenosine + proton + L-methionine  (cytosol)
   Genes: 526973.3.5380.peg
   MetaNetX MNXR81823

5. Biotin-amide amidohydrolase
   Biotin amide + Water <-> Biotin + Ammonium  (cytosol)
   Genes: WP_001001582.1 or WP_000436688.1 or BCERE0001_RS11215 or BCERE0001_RS02225

6. Biotin-[Acetyl Coenzyme A-Carboxylase] Ligase, EC 6.2.1.11, 6.3.4.10, 6.3.4.11, 6.3.4.15, 6.3.4.9
   ATP + Biotin + proton -> Biotinyl-5-AMP + Diphosphate  (cytosol)
   Genes: WP_000486740.1
   Rhea 31118; KEGG R01074; MetaNetX MNXR96208

7. biotin-[acetyl-CoA-carboxylase] ligase, irreversible, EC 6.2.1.11, 6.3.4.9, 6.3.4.10, 6.3.4.11, 6.3.4.15
   Biotinyl-5-AMP + Diphosphate -> ATP + Biotin + proton  (cytosol)
   Genes: WP_000486740.1
   MetaNetX MNXR934

8. Holocarboxylase Synthestase (Biotin Protein Ligase)
   Apocarboxylase (Lys residue) + Biotinyl-5-AMP -> AMP + Holocarboxylase (biotin covalent bound to Lys residue of apoC) + proton  (cytosol)
   Genes: WP_000486740.1
   MetaNetX MNXR96332

9. biotin-carboxyl-carrier-protein:carbon-dioxide ligase (ADP-forming)
   Holocarboxylase (biotin covalent bound to Lys residue of apoC) + ATP + Bicarbonate -> ADP + Carboxybiotin-carboxyl-carrier protein + proton + hydrogenphosphate  (cytosol)
   Genes: (unknown gene and BCERE0001_RS19740 and unknown gene and BCERE0001_RS19745) or WP_000196793.1

10. Biotinidase (Biotin), EC 3.5.1.12
   Biocytin + Water -> Biotin + L-lysine  (cytosol)
   Genes: WP_001001582.1 or WP_000436688.1 or BCERE0001_RS11215 or BCERE0001_RS02225
   MetaNetX MNXR96331

11. Malonyl-CoA methyltransferase BioC, EC 2.1.1.197
   S-Adenosyl-L-methionine + Malonyl-CoA -> S-Adenosyl-L-homocysteine + Malonyl-CoA methyl ester  (cytosol)

12. Malonyl-CoA condensation catalyzed by FabH
   proton + Malonyl-[acyl-carrier protein] + Malonyl-CoA methyl ester -> 3-ketoglutaryl-ACP methyl ester + Carbon dioxide + Coenzyme A  (cytosol)

13. 3-ketoacyl-ACP-reductase (FabG)
   3-ketoglutaryl-ACP methyl ester + proton + Nicotinamide adenine dinucleotide phosphate - reduced -> 3-hydroxyglutaryl-ACP methyl ester + Nicotinamide adenine dinucleotide phosphate  (cytosol)

14. 3-hydroxyacyl-ACP-dehydratase (FabZ)
   3-hydroxyglutaryl-ACP methyl ester -> Enoylglutaryl-ACP methyl ester + Water  (cytosol)

15. Enoyl-ACP-reductase (FabI)
   Enoylglutaryl-ACP methyl ester + proton + Nicotinamide adenine dinucleotide phosphate - reduced -> Glutaryl-ACP methyl ester + Nicotinamide adenine dinucleotide phosphate  (cytosol)

16. Glutaryl-ACP condensation catalyzed by FabB or FabF
   Glutaryl-ACP methyl ester + proton + Malonyl-[acyl-carrier protein] -> 3-ketopimeloyl-ACP methyl ester + acyl carrier protein + Carbon dioxide  (cytosol)

17. 3-ketoacyl-ACP-reductase (FabG)
   3-ketopimeloyl-ACP methyl ester + proton + Nicotinamide adenine dinucleotide phosphate - reduced -> 3-hydroxypimeloyl-ACP methyl ester + Nicotinamide adenine dinucleotide phosphate  (cytosol)

18. 3-hydroxyacyl-ACP-dehydratase (FabZ)
   3-hydroxypimeloyl-ACP methyl ester -> Enoylpimeloyl-ACP methyl ester + Water  (cytosol)

19. Enoyl-ACP-reductase (FabI)
   Enoylpimeloyl-ACP methyl ester + proton + Nicotinamide adenine dinucleotide phosphate - reduced -> Nicotinamide adenine dinucleotide phosphate + Pimeloyl-ACP methyl ester  (cytosol)

20. Cleavage of ester from pimeloyl-ACP methyl ester (BioH), EC 3.1.1.85
   Water + Pimeloyl-ACP methyl ester -> proton + methanol + Pimeloyl-ACP  (cytosol)
   Genes: 526973.3.5378_4.peg

Subsystem: Biotin metabolism